Pathway: Nucleotide metabolism - Corynebacterium lactis
KEGG pathway clw01232
Organism: Corynebacterium lactis (Prokaryotes > Bacteria > Actinomycetota > Corynebacterium)
Derived from the reference map by orthology, which does not show that the pathway is active here.
Class: Pathway map

[Deoxyribonucleotide biosynthesis, ADP/GDP/CDP/UDP => dATP/dGTP/dCTP/dUTP (module M00053, complete in this genome)]
1) ADP => dADP. dADP + Thioredoxin disulfide + H2O <=> Thioredoxin + ADP (R02017, EC 1.17.4.1). Catalysed by ribonucleoside-diphosphate reductase alpha chain: CLAC_03060; ribonucleoside-diphosphate reductase beta chain: CLAC_03075, CLAC_03715, CLAC_11855.
2) dADP <=> dATP. ATP + dADP <=> ADP + dATP (R01137, EC 2.7.4.6). Catalysed by nucleoside-diphosphate kinase: CLAC_03670.
3) New starting compound: GDP => dGDP. dGDP + Thioredoxin disulfide + H2O <=> GDP + Thioredoxin (R02019, EC 1.17.4.1). Catalysed by ribonucleoside-diphosphate reductase alpha chain: CLAC_03060; ribonucleoside-diphosphate reductase beta chain: CLAC_03075, CLAC_03715, CLAC_11855.
4) dGDP <=> dGTP. ATP + dGDP <=> ADP + dGTP (R01857, EC 2.7.4.6). Catalysed by nucleoside-diphosphate kinase: CLAC_03670.
5) New starting compound: CDP => dCDP. dCDP + Thioredoxin disulfide + H2O <=> Thioredoxin + CDP (R02024, EC 1.17.4.1). Catalysed by ribonucleoside-diphosphate reductase alpha chain: CLAC_03060; ribonucleoside-diphosphate reductase beta chain: CLAC_03075, CLAC_03715, CLAC_11855.
6) dCDP <=> dCTP. ATP + dCDP <=> ADP + dCTP (R02326, EC 2.7.4.6). Catalysed by nucleoside-diphosphate kinase: CLAC_03670.
7) New starting compound: UDP <=> dUDP. dUDP + Thioredoxin disulfide + H2O <=> Thioredoxin + UDP (R02018, EC 1.17.4.1). Catalysed by ribonucleoside-diphosphate reductase alpha chain: CLAC_03060; ribonucleoside-diphosphate reductase beta chain: CLAC_03075, CLAC_03715, CLAC_11855.
8) dUDP <=> dUTP. ATP + dUDP <=> ADP + dUTP (R02331, EC 2.7.4.6). Catalysed by nucleoside-diphosphate kinase: CLAC_03670.

[Pyrimidine deoxyribonucleotide biosynthesis, UDP => dTTP (module M00938, complete in this genome)]
1) UDP <=> dUDP. Reaction R02018 (CLAC_03060, CLAC_03075, CLAC_03715, CLAC_11855), as in step 7 of module M00053.
2) dUDP <=> dUTP. Reaction R02331 (CLAC_03670), as in step 8 of module M00053.
3) dUTP => dUMP. dUTP + H2O <=> dUMP + Diphosphate (R02100, EC 3.6.1.23). Catalysed by dUTP diphosphatase: CLAC_05720.
4) dUMP => dTMP. dUMP + 5,10-Methylenetetrahydrofolate <=> Dihydrofolate + dTMP (R02101, EC 2.1.1.45). Catalysed by thymidylate synthase: CLAC_02545. Alternatively: 5,10-Methylenetetrahydrofolate + dUMP + NADPH + H+ <=> Tetrahydrofolate + dTMP + NADP+ (R06613, EC 2.1.1.148). Catalysed by thymidylate synthase (FAD): CLAC_05410.
5) dTMP => dTDP. ATP + dTMP <=> ADP + dTDP (R02094, EC 2.7.4.9). Catalysed by dTMP kinase: CLAC_02810.
6) dTDP <=> dTTP. ATP + dTDP <=> ADP + dTTP (R02093, EC 2.7.4.6). Catalysed by nucleoside-diphosphate kinase: CLAC_03670.

[Guanine ribonucleotide biosynthesis, IMP => GDP,GTP (module M00050, complete in this genome)]
1) IMP => Xanthosine 5'-phosphate. IMP + NAD+ + H2O <=> Xanthosine 5'-phosphate + NADH + H+ (R01130, EC 1.1.1.205). Catalysed by IMP dehydrogenase: CLAC_02345, CLAC_02350.
2) Xanthosine 5'-phosphate => GMP. ATP + Xanthosine 5'-phosphate + Ammonia <=> AMP + Diphosphate + GMP (R01230, EC 6.3.5.2). Catalysed by GMP synthase (glutamine-hydrolysing): guaA (CLAC_02360), CLAC_06285, CLAC_06290. Alternatively: ATP + Xanthosine 5'-phosphate + L-Glutamine + H2O <=> AMP + Diphosphate + GMP + L-Glutamate (R01231, EC 6.3.5.2). Catalysed by GMP synthase (glutamine-hydrolysing): guaA, CLAC_06285, CLAC_06290.
3) GMP <=> GDP. ATP + GMP <=> ADP + GDP (R00332, EC 2.7.4.8). Catalysed by guanylate kinase: CLAC_06060.
4) GDP <=> GTP. ATP + GDP <=> ADP + GTP (R00330, EC 2.7.4.6). Catalysed by nucleoside-diphosphate kinase: CLAC_03670.

[Pyrimidine ribonucleotide biosynthesis, UMP => UDP/UTP,CDP/CTP (module M00052, complete in this genome)]
1) UMP <=> UDP. ATP + UMP <=> ADP + UDP (R00158, EC 2.7.4.22). Catalysed by uridylate kinase: CLAC_05210.
2) UDP <=> UTP. ATP + UDP <=> ADP + UTP (R00156, EC 2.7.4.6). Catalysed by nucleoside-diphosphate kinase: CLAC_03670.
3) UTP => CTP. ATP + UTP + Ammonia <=> ADP + Orthophosphate + CTP (R00571, EC 6.3.4.2). Catalysed by CTP synthase: CLAC_06820. Alternatively: ATP + UTP + L-Glutamine + H2O <=> ADP + Orthophosphate + CTP + L-Glutamate (R00573, EC 6.3.4.2). Catalysed by CTP synthase: CLAC_06820.
4) CTP <=> CDP. ATP + CDP <=> ADP + CTP (R00570, EC 2.7.4.6). Catalysed by nucleoside-diphosphate kinase: CLAC_03670.

[Adenine ribonucleotide biosynthesis, IMP => ADP,ATP (module M00049, complete in this genome)]
1) IMP => N6-(1,2-Dicarboxyethyl)-AMP. GTP + IMP + L-Aspartate <=> GDP + Orthophosphate + N6-(1,2-Dicarboxyethyl)-AMP (R01135, EC 6.3.4.4). Catalysed by adenylosuccinate synthase: CLAC_11135.
2) N6-(1,2-Dicarboxyethyl)-AMP => AMP. N6-(1,2-Dicarboxyethyl)-AMP <=> Fumarate + AMP (R01083, EC 4.3.2.2). Catalysed by adenylosuccinate lyase: CLAC_10460.
3) AMP <=> ADP. ATP + AMP <=> 2 ADP (R00127, EC 2.7.4.3). Catalysed by adenylate kinase: CLAC_02095.
4) ADP <=> ATP. ATP + NDP <=> ADP + Nucleoside triphosphate (R00331, EC 2.7.4.6). Catalysed by nucleoside-diphosphate kinase: CLAC_03670.

[Further reactions]
* Adenosine => Inosine. Adenosine + H2O <=> Inosine + Ammonia (R01560, EC 3.5.4.4). Catalysed by adenosine deaminase: CLAC_02495; purine-nucleoside/S-methyl-5'-thioadenosine phosphorylase / adenosine deaminase: CLAC_07840.
* Inosine <=> Hypoxanthine. Inosine + Orthophosphate <=> Hypoxanthine + alpha-D-Ribose 1-phosphate (R01863, EC 2.4.2.1). Catalysed by purine-nucleoside phosphorylase: deoD (CLAC_03065); purine-nucleoside/S-methyl-5'-thioadenosine phosphorylase / adenosine deaminase: CLAC_07840.
* Guanosine <=> Guanine. Guanosine + Orthophosphate <=> Guanine + alpha-D-Ribose 1-phosphate (R02147, EC 2.4.2.1). Catalysed by purine-nucleoside phosphorylase: deoD; purine-nucleoside/S-methyl-5'-thioadenosine phosphorylase / adenosine deaminase: CLAC_07840.
* AMP => Adenine. AMP + H2O <=> Adenine + D-Ribose 5-phosphate (R00182, EC 3.2.2.4). Catalysed by AMP nucleosidase: CLAC_00725.
* Adenine <=> AMP. AMP + Diphosphate <=> Adenine + 5-Phospho-alpha-D-ribose 1-diphosphate (R00190, EC 2.4.2.7). Catalysed by adenine phosphoribosyltransferase: CLAC_05915.
* Hypoxanthine => IMP. IMP + Diphosphate <=> Hypoxanthine + 5-Phospho-alpha-D-ribose 1-diphosphate (R01132, EC 2.4.2.8). Catalysed by hypoxanthine phosphoribosyltransferase: CLAC_10870.
* GMP => IMP. IMP + Ammonia + NADP+ <=> GMP + NADPH + H+ (R01134, EC 1.7.1.7). Catalysed by GMP reductase: CLAC_08690.
* dGTP => Deoxyguanosine. dGTP + H2O <=> Deoxyguanosine + Triphosphate (R01856, EC 3.1.5.1). Catalysed by dGTPase: CLAC_08475.
* Deoxyguanosine <=> Guanine. Deoxyguanosine + Orthophosphate <=> Guanine + 2-Deoxy-D-ribose 1-phosphate (R01969, EC 2.4.2.1). Catalysed by purine-nucleoside phosphorylase: deoD.
* Guanine => GMP. GMP + Diphosphate <=> Guanine + 5-Phospho-alpha-D-ribose 1-diphosphate (R01229, EC 2.4.2.8). Catalysed by hypoxanthine phosphoribosyltransferase: CLAC_10870.
* dGMP <=> dGDP. ATP + dGMP <=> ADP + dGDP (R02090, EC 2.7.4.8). Catalysed by guanylate kinase: CLAC_06060.
* Uracil => UMP. UMP + Diphosphate <=> Uracil + 5-Phospho-alpha-D-ribose 1-diphosphate (R00966, EC 2.4.2.9). Catalysed by uracil phosphoribosyltransferase: CLAC_02515; pyrimidine operon attenuation protein / uracil phosphoribosyltransferase: CLAC_06025.
* Uridine => Uracil. Uridine + H2O <=> Uracil + D-Ribose (R01080, EC 3.2.2.3). Catalysed by inosine/uridine nucleosidase: rihB (CLAC_08435).
* Cytidine => Uridine. Cytidine + H2O <=> Uridine + Ammonia (R01878, EC 3.5.4.5). Catalysed by cytidine deaminase: CLAC_00455.
* dUMP => dUDP. ATP + dUMP <=> ADP + dUDP (R02098, EC 2.7.4.9). Catalysed by dTMP kinase: CLAC_02810.
* Deoxyuridine => dUMP. ATP + Deoxyuridine <=> ADP + dUMP (R02099, EC 2.7.1.21). Catalysed by thymidine kinase: CLAC_08365.
* Deoxycytidine => Deoxyuridine. Deoxycytidine + H2O <=> Deoxyuridine + Ammonia (R02485, EC 3.5.4.5). Catalysed by cytidine deaminase: CLAC_00455.
* dCTP => dUTP. dCTP + H2O <=> dUTP + Ammonia (R02325, EC 3.5.4.13). Catalysed by dCTP deaminase: CLAC_11540.
* Thymidine => dTMP. ATP + Thymidine <=> ADP + dTMP (R01567, EC 2.7.1.21). Catalysed by thymidine kinase: CLAC_08365.
* Thymidine <=> Thymine. Thymidine + Orthophosphate <=> Thymine + 2-Deoxy-D-ribose 1-phosphate (R01570, EC 2.4.2.4). Catalysed by thymidine phosphorylase: CLAC_00450.
* dTTP => dTMP. dTTP + H2O <=> dTMP + Diphosphate (R11323, EC 3.6.1.-). Catalysed by nucleoside triphosphate pyrophosphatase: CLAC_09600.
* Inosine => Hypoxanthine. Inosine + H2O <=> Hypoxanthine + D-Ribose (R01770, EC 3.2.2.1, 3.2.2.2). Catalysed by purine nucleosidase: CLAC_11120; inosine/uridine nucleosidase: rihB.
* Adenosine => Adenine. Adenosine + H2O <=> Adenine + D-Ribose (R01245, EC 3.2.2.1). Catalysed by purine nucleosidase: CLAC_11120.
* Adenosine <=> Adenine. Adenosine + Orthophosphate <=> Adenine + alpha-D-Ribose 1-phosphate (R01561, EC 2.4.2.1). Catalysed by purine-nucleoside phosphorylase: deoD; purine-nucleoside/S-methyl-5'-thioadenosine phosphorylase / adenosine deaminase: CLAC_07840.
* Xanthine => Xanthosine 5'-phosphate. Xanthosine 5'-phosphate + Diphosphate <=> Xanthine + 5-Phospho-alpha-D-ribose 1-diphosphate (R02142, EC 2.4.2.8). Catalysed by hypoxanthine phosphoribosyltransferase: CLAC_10870.
* Xanthosine => Xanthine. Xanthosine + H2O <=> Xanthine + D-Ribose (R02143, EC 3.2.2.1). Catalysed by purine nucleosidase: CLAC_11120.
* Xanthosine <=> Xanthine. Xanthosine + Orthophosphate <=> Xanthine + alpha-D-Ribose 1-phosphate (R02297, EC 2.4.2.1). Catalysed by purine-nucleoside phosphorylase: deoD.
* ATP => dATP. ATP + Formate <=> dATP + CO2 + H2O (R11634, EC 1.1.98.6). Catalysed by ribonucleoside-triphosphate reductase (formate): CLAC_08885.
* GTP => dGTP. GTP + Formate <=> dGTP + CO2 + H2O (R11633, EC 1.1.98.6). Catalysed by ribonucleoside-triphosphate reductase (formate): CLAC_08885.
* UTP => UMP. UTP + H2O <=> UMP + Diphosphate (R00662, EC 3.6.1.-). Catalysed by nucleoside triphosphate pyrophosphatase: CLAC_09600.
* UTP => dUTP. UTP + Formate <=> dUTP + CO2 + H2O (R11635, EC 1.1.98.6). Catalysed by ribonucleoside-triphosphate reductase (formate): CLAC_08885.
* CTP => CMP. CTP + H2O <=> CMP + Diphosphate (R00515, EC 3.6.1.-). Catalysed by nucleoside triphosphate pyrophosphatase: CLAC_09600.
* CTP => dCTP. CTP + Formate <=> dCTP + CO2 + H2O (R11636, EC 1.1.98.6). Catalysed by ribonucleoside-triphosphate reductase (formate): CLAC_08885.
* Guanosine => Guanine. Guanosine + H2O <=> Guanine + D-Ribose (R01677, EC 3.2.2.1). Catalysed by purine nucleosidase: CLAC_11120.
* XTP => Xanthosine 5'-phosphate. XTP + H2O <=> Xanthosine 5'-phosphate + Diphosphate (R02720, EC 3.6.1.66). Catalysed by XTP/dITP diphosphohydrolase: CLAC_03145.
* dIDP <=> dITP. ATP + dIDP <=> ADP + dITP (R03530, EC 2.7.4.6). Catalysed by nucleoside-diphosphate kinase: CLAC_03670.
* dITP => 2'-Deoxyinosine 5'-phosphate. dITP + H2O <=> 2'-Deoxyinosine 5'-phosphate + Diphosphate (R03531, EC 3.6.1.66). Catalysed by XTP/dITP diphosphohydrolase: CLAC_03145.
* Deoxyinosine <=> Hypoxanthine. Deoxyinosine + Orthophosphate <=> Hypoxanthine + 2-Deoxy-D-ribose 1-phosphate (R02748, EC 2.4.2.1). Catalysed by purine-nucleoside phosphorylase: deoD.
* IDP <=> ITP. ATP + IDP <=> ADP + ITP (R00722, EC 2.7.4.6). Catalysed by nucleoside-diphosphate kinase: CLAC_03670.
* dAMP <=> dADP. ATP + dAMP <=> ADP + dADP (R01547, EC 2.7.4.3). Catalysed by adenylate kinase: CLAC_02095.
* Deoxyadenosine => Deoxyinosine. Deoxyadenosine + H2O <=> Deoxyinosine + Ammonia (R02556, EC 3.5.4.4). Catalysed by adenosine deaminase: CLAC_02495.
* Deoxyadenosine <=> Adenine. Deoxyadenosine + Orthophosphate <=> Adenine + 2-Deoxy-D-ribose 1-phosphate (R02557, EC 2.4.2.1). Catalysed by purine-nucleoside phosphorylase: deoD.

[Modules complete in this genome]
* Adenine ribonucleotide biosynthesis, IMP => ADP,ATP (M00049)
* Guanine ribonucleotide biosynthesis, IMP => GDP,GTP (M00050)
* Pyrimidine ribonucleotide biosynthesis, UMP => UDP/UTP,CDP/CTP (M00052)
* Deoxyribonucleotide biosynthesis, ADP/GDP/CDP/UDP => dATP/dGTP/dCTP/dUTP (M00053)
* Pyrimidine deoxyribonucleotide biosynthesis, UDP => dTTP (M00938)
